draft (petemeng/metagenomics-best-practices): Glyoxylate and dicarboxylate metabolism
Organism: an organism or community that the file does not name
4 reactions and 6 genes.
The model file names no subsystems; reactions are grouped by the subsystem or pathway that their identifiers have in BiGG, VMH, KEGG or MetaCyc, so a group may be only a fragment of its pathway.

1. Glycolate oxidase, EC 1.1.3.15
   Glycolate + O2 -> Glyoxylate + Hydrogen peroxide  (cytosol)
   Genes: (SGB_021__k141_52569_4 and SGB_021__k141_52569_5) or (SGB_021__k141_52569_5 and SGB_021__k141_52569_6) or (SGB_021__k141_52569_4 and SGB_021__k141_52569_5 and SGB_021__k141_52569_6)

2. Glyoxylate oxidase
   Glyoxylate + H2O + NAD+ -> 2 H+ + NADH + Oxalate  (cytosol)
   Genes: SGB_021__k141_40548_2

3. Glycine oxidase, EC 1.4.3.19, 1.4.3.3
   Glycine + H2O + O2 -> Glyoxylate + Hydrogen peroxide + Ammonium  (cytosol)
   Genes: SGB_021__k141_52083_4

4. Tartronate semialdehyde reductase (NADP)
   2-Hydroxy-3-oxopropanoate + H+ + NADPH -> (R)-Glycerate + NADP+  (cytosol)
   Genes: SGB_021__k141_49752_5

Genes: SGB_021__k141_40548_2, SGB_021__k141_52569_4, SGB_021__k141_52569_5, SGB_021__k141_52569_6, SGB_021__k141_52083_4, SGB_021__k141_49752_5